One subsystem of 28117.0 (lanl/friendlyNets), a genome-scale metabolic model of Alistipes putredinis: 14 reactions and 4 genes.
The model file names no subsystems; reactions are grouped by the subsystem or pathway that their identifiers have in BiGG, VMH, KEGG or MetaCyc, so a group may be only a fragment of its pathway.

- NADPH + H+ + 1-deoxy-D-xylulose5-phosphate => 2-C-methyl-D-erythritol4-phosphate + NADP in the cytosol. 1-Deoxy-D-xylulose-5-phosphate isomeroreductase (EC 1.1.1.267), no gene assigned.
- CTP + 2-C-methyl-D-erythritol4-phosphate => PPi + 4--cytidine5-diphospho-2-C-methyl-D-erythritol in the cytosol. CTP: 2-C-Methyl-D-erythritol 4-phosphate cytidylyltransferase (EC 2.7.7.60), no gene assigned.
- 4--cytidine5-diphospho-2-C-methyl-D-erythritol + ATP => ADP + H+ + 2-phospho-4--cytidine5-diphospho-2-C-methyl-D-erythritol in the cytosol. ATP:4-(Cytidine 5'-diphospho)-2-C-methyl-D-erythritol 2-phosphotransferase (EC 2.7.1.148), encoded by UKI39358.1.
- 2-phospho-4--cytidine5-diphospho-2-C-methyl-D-erythritol <=> 2-C-methyl-D-erythritol2-4-cyclodiphosphate + CMP in the cytosol. 2-Phospho-4-(cytidine 5'-diphospho)-2-C-methyl-D-erythritol CMP-lyase (cyclizing) (EC 4.6.1.12), encoded by UKI39440.1.
- 2 H+ + 2-C-methyl-D-erythritol2-4-cyclodiphosphate + 2 Reducedferredoxin => H2O + 1-Hydroxy-2-methyl-2-butenyl 4-diphosphate + 2 Oxidizedferredoxin in the cytosol. (E)-4-hydroxy-3-methylbut-2-en-1-yl-diphosphate:oxidized ferredoxinoxidoreductase (hydrating) (EC 1.17.7.1), no gene assigned.
- 1-Hydroxy-2-methyl-2-butenyl 4-diphosphate + NADH + H+ => DMAPP + H2O + NAD in the cytosol. 1-hydroxy-2-methyl-2-(E)-butenyl 4-diphosphate reductase (dmpp) (EC 1.17.1.2), encoded by UKI39676.1.
- Isopentenyldiphosphate + DMAPP => Geranyldiphosphate + PPi + H+ in the cytosol. Dimethylallyl-diphosphate:isopentenyl-diphosphate (EC 2.5.1.1), no gene assigned.
- Isopentenyldiphosphate + Geranyldiphosphate => PPi + H+ + Farnesyldiphosphate in the cytosol. Geranyl-diphosphate:isopentenyl-diphosphate geranyltrans-transferase (EC 2.5.1.10), no gene assigned.
- Isopentenyldiphosphate + Farnesyldiphosphate => Geranylgeranyl diphosphate + PPi + H+ in the cytosol. trans,trans-Farnesyl-diphosphate:isopentenyl-diphosphate farnesyltranstransferase (EC 2.5.1.29), encoded by UKI38857.1.
- 4 Isopentenyldiphosphate + Farnesyldiphosphate => 4 PPi + 4 H+ + all-trans-Heptaprenyl diphosphate in the cytosol. (2E,6E)-farnesyl-diphosphate:isopentenyl-diphosphate farnesyltranstransferase (adding 4 isopentenyl units) (EC 2.5.1.30), no gene assigned.
- NADPH + H+ + 1-Hydroxy-2-methyl-2-butenyl 4-diphosphate => H2O + NADP + Isopentenyldiphosphate in the cytosol. isopentenyl-diphosphate:NAD(P)+ oxidoreductase (EC 1.17.1.2), encoded by UKI39676.1.
- 7 Isopentenyldiphosphate + trans,trans,cis-Geranylgeranyl diphosphate => 7 PPi + 7 H+ + Bactoprenyl diphosphate in the cytosol. (2E,6E)-farnesyl-diphosphate:isopentenyl-diphosphate cistransferase (adding 8 isopentenyl units) (EC 2.5.1.31), no gene assigned.
- HMG-CoA + 2 NADPH + 2 H+ => Mevalonic acid + 2 NADP + CoA in the cytosol. (R)-Mevalonate:NADP+ oxidoreductase (CoA acylating) (EC 1.1.1.34), no gene assigned.
- ATP + H+ + Isopentenyl phosphate => ADP + Isopentenyldiphosphate in the cytosol. isopentenyl phosphate kinase (EC 2.7.4.-, 2.7.4.26), no gene assigned.

Subsystem: Terpenoid backbone biosynthesis